AGORA2 Helicobacter pylori Rif2: O-glycan degradation
Organism: Helicobacter pylori Rif2
4 reactions and 1 gene.
Reactions are grouped by the subsystem they have in other AGORA2 strains.

reaction | equation | compartment | EC | gene rule | PMID
GD1BS: GD1b synthase | CMP-N-acetyl-beta-neuraminate(2-) + ganglioside GM1 <-> CMP + GD1b + H+ | cytoplasm | - | C730_RS04735 | -
GD2S: GD2 synthase | N-Acetyl-D-galactosaminyl-1,4-beta-N-acetylneuraminyl-2,3-alpha-D- galactosyl-1,4-beta-D-glucosylceramide + CMP-N-acetyl-beta-neuraminate(2-) <-> CMP + GD2 + H+ | cytoplasm | - | C730_RS04735 | -
GQ1S: GQ1 synthase | CMP-N-acetyl-beta-neuraminate(2-) + GT1a <-> CMP + GQ1 + H+ | cytoplasm | - | C730_RS04735 | -
GT1BS: GT1b synthase | CMP-N-acetyl-beta-neuraminate(2-) + N-acetylneuraminosyl-D-galactosyl-N-acetyl-D-galactosaminyl-(N-acetylneuraminosyl)-D-galactosyl-D-glucosylceramide dianion <-> CMP + GT1b + H+ | cytoplasm | - | C730_RS04735 | -